Organism: Saccharomyces cerevisiae S288C
Source: YMDB

## Proteins
Probable 1-acyl-sn-glycerol-3-phosphate acyltransferase (SLC1, YDL052C, P33333); Glycerol-3-phosphate O-acyltransferase 1 (GPT1, YBL011W, P32784); Glycerol-3-phosphate O-acyltransferase 2 (GPT2, YKR067W, P36148); Lysophospholipid acyltransferase (ALE1, YOR175C, Q08548); CDP-diacylglycerol--glycerol-3-phosphate 3-phosphatidyltransferase (PGS1, YCL004W, P25578); Phosphatidate cytidylyltransferase (CDS1, YBR029C, P38221); Cardiolipin synthase (CRD1, YDL142C, Q07560); Lipase 5 (TGL5, YOR081C, Q12043); Lipase 4 (TGL4, YKR089C, P36165); Phosphatidylglycerophosphatase GEP4, mitochondrial (GEP4, YHR100C, P38812); Taz1p (N1NWI7); Cld1p (N1P9W4); Mitochondrial distribution and morphology protein 35 (MDM35, YKL053C-A, O60200); Mitochondrial distribution and morphology protein 10 (MDM10, YAL010C, P18409); Maintenance of mitochondrial morphology protein 1 (MMM1, YLL006W, P41800); Mitochondrial distribution and morphology protein 34 (MDM34, YGL219C, P53083); Phosphatidate cytidylyltransferase, mitochondrial (TAM41, YGR046W, P53230); Protein UPS1, mitochondrial (UPS1, YLR193C, Q05776); Lysophosphatidic acid:oleoyl-CoA acyltransferase 1 (LOA1, YPR139C, Q06508); Mitochondrial distribution and morphology protein 12 (MDM12, YOL009C, Q92328)

## Metabolites
Coenzyme A; Glycerol 3-phosphate; Pyrophosphate; LPA(16:0/0:0); Cytidine triphosphate; Palmityl-CoA; Dihydroxyacetone phosphate; Cytidine monophosphate; NADPH; NADP; hexadec-2-enoyl-CoA; palmitoyl-CoA; hydron; water; phosphate; PA(16:0/16:1(9Z)); CL(15:0/15:0/16:0/24:1(9Z)); 1-MLCL(0:0/15:0/15:0/16:0); 2-MLCL(15:0/15:0/16:0/0:0); CDP-DG(15:0/15:0); CDP-DG(16:0/24:1(9Z)); PA(15:0/15:0); PGP(15:0/15:0); PG(15:0/15:0); Glycerone phosphate

## Reactions of these enzymes among the pathway's metabolites
1. PA(15:0/15:0) + Hydrogen Ion + Cytidine triphosphate => Pyrophosphate + CDP-DG(15:0/15:0); enzyme: Phosphatidate cytidylyltransferase (CDS1), Phosphatidate cytidylyltransferase, mitochondrial (TAM41)
2. CDP-DG(15:0/15:0) + Glycerol 3-phosphate => PGP(15:0/15:0) + Hydrogen Ion + Cytidine monophosphate; enzyme: CDP-diacylglycerol--glycerol-3-phosphate 3-phosphatidyltransferase (PGS1)
3. PGP(15:0/15:0) + Water => Phosphate + PG(15:0/15:0); enzyme: Phosphatidylglycerophosphatase GEP4, mitochondrial (GEP4)
4. PG(15:0/15:0) + CDP-DG(16:0/24:1(9Z)) => Cytidine monophosphate + Hydrogen Ion + CL(15:0/15:0/16:0/24:1(9Z)); enzyme: Cardiolipin synthase (CRD1)
5. CL(15:0/15:0/16:0/24:1(9Z)) => 1-MLCL(0:0/15:0/15:0/16:0); enzyme: Cld1p (N1P9W4)
6. 2-MLCL(15:0/15:0/16:0/0:0) => CL(15:0/15:0/16:0/24:1(9Z)); enzyme: Taz1p (N1NWI7)

Pathway: Cardiolipin Biosynthesis CL(15:0/15:0/16:0/24:1(9Z)) (PW011415)